One subsystem of bin92.mdl (vicru93/Community-scale-metabolic-modelling-in-AD), a genome-scale metabolic model of an organism or community that the file does not name: 6 reactions and 13 genes.
The model file names no subsystems; reactions are grouped by the subsystem or pathway that their identifiers have in BiGG, VMH, KEGG or MetaCyc, so a group may be only a fragment of its pathway.

reaction | equation | compartment | EC | gene rule | PMID
dTTP:alpha-D-glucose-1-phosphate thymidylyltransferase | Glucose-1-phosphate + TTP -> PPi + dTDPglucose | cytosol | 2.7.7.24 | bin92.fa_assembly.RAST.CDS.1531_mRNA and bin92.fa_assembly.RAST.CDS.1531 | -
dTDPglucose 4,6-hydro-lyase | dTDPglucose -> H2O + dTDP-4-oxo-6-deoxy-D-glucose | cytosol | 4.2.1.46 | bin92.fa_assembly.RAST.CDS.1529_mRNA and bin92.fa_assembly.RAST.CDS.1529 and bin92.fa_assembly.RAST.CDS.1404_mRNA and bin92.fa_assembly.RAST.CDS.1404 and bin92.fa_assembly.RAST.CDS.597 and bin92.fa_assembly.RAST.CDS.597_mRNA | -
dTDP-4-dehydro-6-deoxy-D-glucose 3,5-epimerase | dTDP-4-oxo-6-deoxy-D-glucose <-> dTDP-4-oxo-L-rhamnose | cytosol | 5.1.3.13 | bin92.fa_assembly.RAST.CDS.1530 | -
dTDP-6-deoxy-L-mannose:NADP+ 4-oxidoreductase | NADP + dTDP-rhamnose <-> NADPH + H+ + dTDP-4-oxo-L-rhamnose | cytosol | 1.1.1.133 | bin92.fa_assembly.RAST.CDS.1530 | -
1D-myo-inositol-3-phosphate lyase (isomerizing) | D-glucose-6-phosphate <-> Inositol 3-phosphate | cytosol | 5.5.1.4 | bin92.fa_assembly.RAST.CDS.1124_mRNA and bin92.fa_assembly.RAST.CDS.1124 | -
1D-myo-Inositol 3-phosphate phosphohydrolase | H2O + Inositol 3-phosphate -> Phosphate + L-Inositol | cytosol | 3.1.3.25 | bin92.fa_assembly.RAST.CDS.304_mRNA and bin92.fa_assembly.RAST.CDS.304 | -

Subsystem: Streptomycin biosynthesis